One subsystem of zalophi_protein (tomstoten/bionetwork_project), a genome-scale metabolic model of an organism or community that the file does not name: 6 reactions and 7 genes.
The model file names no subsystems; reactions are grouped by the subsystem or pathway that their identifiers have in BiGG, VMH, KEGG or MetaCyc, so a group may be only a fragment of its pathway.
Identifiers like mdv:C5Q96_00430 are KEGG genes, often of other species, which seem to stand in for this genome's matching genes.

1. 2-keto-4-methylthiobutyrate transamination, EC 2.6.1.5, 2.6.1.57
   4-methylthio 2-oxobutyrate + L-Glutamate <-> L-Methionine + 2-Oxoglutarate  (cytosol)
   Genes: mdv:C5Q96_00430

2. Methionine Adenosyltransferase, EC 2.5.1.6
   H2O + ATP + L-Methionine -> Phosphate + PPi + S-Adenosyl-L-methionine + H+  (cytosol)
   Genes: mbov:MBVG596_0927

3. DNA (cytosine-5-)-methyltransferase, EC 2.1.1.37
   DNA cytosine + S-Adenosyl-L-methionine <-> DNA 5-methylcytosine + S-Adenosyl-homocysteine + H+  (cytosol)
   Genes: myt:MYE_00075 or mhr:MHR_0033 or echg:FY206_05140

4. S-Adenosyl-L-homocysteine homocysteinylribohydrolase, EC 3.2.2.9
   H2O + S-Adenosyl-homocysteine <-> S-Ribosylhomocysteine + Adenine  (cytosol)
   Genes: mphc:DMC14_001040

5. 5'-methylthioadenosine nucleosidase, EC 3.2.2.16, 3.2.2.9
   5-Methylthioadenosine + H2O <-> 5-Methylthio-D-ribose + Adenine  (cytosol)
   Genes: mphc:DMC14_001040

6. 3-Mercaptolactate:NAD+ oxidoreductase, EC 1.1.1.27
   3-Mercaptolactate + NAD <-> Mercaptopyruvate + NADH + H+  (cytosol)
   Genes: mcom:NCTC10178_00305

Genes: mdv:C5Q96_00430, myt:MYE_00075, mhr:MHR_0033, echg:FY206_05140, mbov:MBVG596_0927, mphc:DMC14_001040, mcom:NCTC10178_00305

Subsystem: Cysteine and methionine metabolism